SRR9274755.asm1 (Gibbons-Lab/2021_microbiome_course_data): Inorganic Ion Transport and Metabolism
Organism: an organism or community that the file does not name
50 reactions and 49 genes.
The model file names no subsystems; reactions are grouped by the subsystem or pathway that their identifiers have in BiGG, VMH, KEGG or MetaCyc, so a group may be only a fragment of its pathway.

- Calcium [cytosol] + Sodium [periplasm] <=> Calcium [periplasm] + Sodium [cytosol]. Calcium / sodium antiporter (1:1), encoded by k141_45_18. Rhea 29255, 29256; MetaNetX MNXR96460.
- 2 Chloride [cytosol] + H+ [periplasm] => 2 Chloride [periplasm] + H+ [cytosol]. Chloride transport out via proton antiport (2:1) (periplasm), encoded by k141_28_9 or k141_91_81. Rhea 29567, 29568; MetaNetX MNXR96796.
- ATP [cytosol] + Copper [cytosol] + H2O [cytosol] => ADP [cytosol] + Copper [periplasm] + H+ [cytosol] + Phosphate [cytosol]. Copper (Cu+2) ABC transporter (periplasm) (EC 3.6.3.4), encoded by k141_116_8 or k141_92_11. Rhea 10376, 10377; MetaNetX MNXR96950.
- ATP [cytosol] + Fe(III)dicitrate [periplasm] + H2O [cytosol] => ADP [cytosol] + 2 Citrate [cytosol] + Iron (Fe3+) [cytosol] + H+ [cytosol] + Phosphate [cytosol]. Iron transport from ferric-dicitrate via ABC system (periplasm), encoded by k141_100_124 or k141_112_181 or (k141_100_123 and k141_112_180 and k141_112_181). MetaNetX MNXR99508.
- ATP [cytosol] + Iron (Fe3+) [periplasm] + H2O [cytosol] => ADP [cytosol] + Iron (Fe3+) [cytosol] + H+ [cytosol] + Phosphate [cytosol]. Iron (III) transport via ABC system (periplasm to cytoplasm) (EC 3.6.3.30), encoded by k141_126_69 or (k141_126_69 and k141_38_169). Rhea 12332, 12333; MetaNetX MNXR99525.
- ATP [cytosol] + Fe-enterobactin [periplasm] + H2O [cytosol] => ADP [cytosol] + Fe-enterobactin [cytosol] + H+ [cytosol] + Phosphate [cytosol]. Fe-enterobactin transport via ABC system (periplasm) (EC 3.6.3.34), encoded by (k141_100_123 and k141_112_181) or (k141_100_123 and k141_112_180 and k141_112_181). MetaNetX MNXR99546.
- FADH2 + 2 Fe-enterobactin => 2 Enterochelin + FAD + 2 Fe2+ + 2 H+ in the cytosol. Fe-enterobactin reduction (Fe(III)-unloading), no gene assigned. MetaNetX MNXR99543.
- Fe2+ [cytosol] + H+ [periplasm] => Fe2+ [periplasm] + H+ [cytosol]. Iron (Fe+2) transport out via proton antiport (periplasm), encoded by k141_65_118. Rhea 29439, 29440; MetaNetX MNXR99506.
- ATP [cytosol] + Fe2+ [periplasm] + H2O [cytosol] => ADP [cytosol] + Fe2+ [cytosol] + H+ [cytosol] + Phosphate [cytosol]. Iron (II) transport via ABC system (periplasm), encoded by k141_38_119. MetaNetX MNXR99504.
- Fe2+ [periplasm] + H+ [periplasm] => Fe2+ [cytosol] + H+ [cytosol]. Iron (II) transport in via proton symport (periplasm), encoded by k141_38_43. Rhea 29579, 29580; MetaNetX MNXR99501.
- Enterochelin [periplasm] + H+ [periplasm] => Enterochelin [extracellular space] + H+ [cytosol]. Enterochelin transport (secretion periplasm), no gene assigned. MetaNetX MNXR99548.
- ATP [cytosol] + H2O [cytosol] + Mercury charged 2 [cytosol] => ADP [cytosol] + H+ [cytosol] + Mercury charged 2 [periplasm] + Phosphate [cytosol]. Mercury (Hg+2) ABC transporter (periplasm), encoded by k141_92_11. MetaNetX MNXR100623.
- H+ [periplasm] + Mercury charged 2 [cytosol] => H+ [cytosol] + Mercury charged 2 [periplasm]. Mercury (Hg+2) transport out via proton antiport (periplasm), encoded by k141_65_118. MetaNetX MNXR100624.
- Magnesium [periplasm] => Magnesium [cytosol]. Magnesium (+2) transport in via diffusion, encoded by k141_29_73 or k141_38_2. Rhea 29827, 29828; MetaNetX MNXR101507.
- ATP [cytosol] + H2O [cytosol] + Magnesium [periplasm] => ADP [cytosol] + H+ [cytosol] + Magnesium [cytosol] + Phosphate [cytosol]. Magnesium (Mg+2) ABC transporter (ubtake, periplasm) (EC 3.6.3.2), encoded by k141_79_112 or (k141_29_73 and k141_30_50). Rhea 10260, 10261; MetaNetX MNXR101505.
- ATP [cytosol] + H2O [cytosol] + Molybdate [periplasm] => ADP [cytosol] + H+ [cytosol] + Molybdate [cytosol] + Phosphate [cytosol]. Molybdate transport via ABC system (periplasm) (EC 3.6.3.29), encoded by k141_34_57 or k141_38_169 or (k141_125_2 and k141_56_81). Rhea 22020, 22021; MetaNetX MNXR101689.
- 2 H+ [periplasm] + Sodium [cytosol] => 2 H+ [cytosol] + Sodium [periplasm]. Sodium proton antiporter (H:NA is 2) (periplasm), encoded by k141_126_21. Rhea 29251, 29252; MetaNetX MNXR101915.
- H+ [periplasm] + Sodium [cytosol] => H+ [cytosol] + Sodium [periplasm]. Sodium transport out via proton antiport (cytoplasm to periplasm), encoded by k141_100_28 or k141_102_23 or k141_61_20. Rhea 29419, 29420; MetaNetX MNXR101803.
- Ammonium [periplasm] <=> Ammonium [cytosol]. Ammonia reversible transport (periplasm), encoded by k141_14_10 (can also be spontaneous). Rhea 28747, 28748; MetaNetX MNXR101950.
- O2 [periplasm] <=> O2 [cytosol]. O2 transport via diffusion (periplasm), spontaneous (no gene). MetaNetX MNXR102090.
- H+ [periplasm] + Phosphate [periplasm] => H+ [cytosol] + Phosphate [cytosol]. Phosphate reversible transport via symport (periplasm), encoded by k141_38_7. Rhea 29939, 29940; MetaNetX MNXR102872.
- Phosphate [cytosol] => Phosphate [periplasm]. Phosphate export via facillated diffusion (periplasm), encoded by k141_62_16.
- ATP [cytosol] + H2O [cytosol] + Phosphate [periplasm] => ADP [cytosol] + H+ [cytosol] + 2 Phosphate [cytosol]. Phosphate transport via ABC system (uptake, periplasm) (EC 3.6.3.27), encoded by k141_34_56 and k141_34_57 and k141_34_58. Rhea 24440, 24441; MetaNetX MNXR102870.
- ATP [cytosol] + H2O [cytosol] + Salmochelin-S4-Fe-III [periplasm] => ADP [cytosol] + H+ [cytosol] + Phosphate [cytosol] + Salmochelin-S4-Fe-III [cytosol]. Salmochelin S4 Fe III transport via ABC system periplasm, encoded by (k141_100_123 and k141_112_181) or (k141_100_123 and k141_112_180 and k141_112_181). MetaNetX MNXR104256.
- FADH2 + 2 Salmochelin-S4-Fe-III => FAD + 2 Fe2+ + 4 H+ + 2 Salmochelin-S4 in the cytosol. Salmochelin S4 Fe III reduction Fe III unloading, no gene assigned. MetaNetX MNXR104253.
- H+ [periplasm] + Salmochelin-S4 [periplasm] => H+ [cytosol] + Salmochelin-S4 [extracellular space]. Salmochelin S4 transport secretion periplasm, no gene assigned. MetaNetX MNXR104261.
- Selenite [extracellular space] <=> Selenite [cytosol]. Selenite transport via diffusion, cytosol, no gene assigned. Rhea 34891, 34892; MetaNetX MNXR104325.
- 2 H+ [periplasm] + Selenate [periplasm] => 2 H+ [cytosol] + Selenate [cytosol]. Selenate transport via proton symport (periplasm), encoded by k141_38_169. MetaNetX MNXR104328.
- H+ [periplasm] + Sulfate [periplasm] => H+ [cytosol] + Sulfate [cytosol]. Sulfate transport in via proton symport (periplasm to cytoplasm), encoded by k141_65_170. Rhea 28574, 28575; MetaNetX MNXR104466.
- ATP [cytosol] + H2O [cytosol] + Sulfate [periplasm] => ADP [cytosol] + H+ [cytosol] + Phosphate [cytosol] + Sulfate [cytosol]. Sulfate transport via ABC system (periplasm) (EC 3.6.3.25), encoded by k141_30_27 or k141_34_57 or k141_38_169 or k141_56_81 or (k141_125_2 and k141_56_81). Rhea 10192, 10193; MetaNetX MNXR104655.
- ATP [cytosol] + H2O [cytosol] + Thiosulfate [periplasm] => ADP [cytosol] + H+ [cytosol] + Phosphate [cytosol] + Thiosulfate [cytosol]. Thiosulfate transport via ABC system (periplasm) (EC 3.6.3.25), encoded by k141_38_169 or k141_56_81 or (k141_125_2 and k141_56_81). Rhea 29871, 29872; MetaNetX MNXR104964.
- ATP [cytosol] + Cadmium [cytosol] + H2O [cytosol] => ADP [cytosol] + Cadmium [periplasm] + H+ [cytosol] + Phosphate [cytosol]. Cadmium (Cd+2) ABC transporter (periplasm) (EC 3.6.3.3, 3.6.3.46), encoded by k141_92_11. Rhea 12132, 12133; MetaNetX MNXR96495.
- Cadmium [periplasm] => Cadmium [cytosol]. Cadmium (+2) transport in via permease (no H+), no gene assigned. Rhea 28707, 28708; MetaNetX MNXR96499.
- Cadmium [cytosol] + H+ [periplasm] => Cadmium [periplasm] + H+ [cytosol]. Cadmium (Cd+2) transport out via proton antiport (periplasm), encoded by k141_65_118. Rhea 28739, 28740; MetaNetX MNXR96497.
- ATP [cytosol] + Co2+ [cytosol] + H2O [cytosol] => ADP [cytosol] + Co2+ [periplasm] + H+ [cytosol] + Phosphate [cytosol]. Cobalt (Co+2) ABC transporter (periplasm), encoded by k141_92_11 or (k141_120_88 and k141_45_86). Rhea 32779, 32780; MetaNetX MNXR96819.
- Co2+ [periplasm] => Co2+ [cytosol]. Cobalt transport in via permease (no H+), encoded by k141_38_2. Rhea 28578, 28579; MetaNetX MNXR96821.
- Co2+ [cytosol] + H+ [periplasm] => Co2+ [periplasm] + H+ [cytosol]. Cobalt (Co+2) transport out via proton antiport (periplasm), encoded by k141_65_118. MetaNetX MNXR96820.
- ATP [cytosol] + Co2+ [periplasm] + H2O [cytosol] => ADP [cytosol] + Co2+ [cytosol] + H+ [cytosol] + Phosphate [cytosol]. Cobalt II transport via ABC system periplasm I, encoded by k141_92_38 or (k141_120_88 and k141_45_86). Rhea 32779, 32780; MetaNetX MNXR96862.
- ATP [cytosol] + H2O [cytosol] + Potassium [periplasm] => ADP [cytosol] + H+ [cytosol] + Potassium [cytosol] + Phosphate [cytosol]. Potassium ABC transporter (periplasm) (EC 3.6.3.10, 3.6.3.12), encoded by (k141_30_31 and k141_30_32) or (k141_30_31 and k141_30_32 and k141_30_33) or (k141_30_31 and k141_30_32 and k141_30_33 and k141_30_48). Rhea 16777, 16778; MetaNetX MNXR100657.
- H+ [periplasm] + Potassium [cytosol] => H+ [cytosol] + Potassium [periplasm]. Potassium transport out via proton antiport (periplasm), encoded by k141_100_28 or k141_38_44 or k141_57_13 or k141_93_69. Rhea 29467, 29468; MetaNetX MNXR100939.
- H+ [periplasm] + Potassium [periplasm] => H+ [cytosol] + Potassium [cytosol]. Potassium transport in via proton symport (periplasm), encoded by k141_117_44 or k141_8_7 or k141_93_22 or (k141_8_8 and k141_93_22). Rhea 28490, 28491; MetaNetX MNXR100951.
- H+ [periplasm] + Manganese [cytosol] => H+ [cytosol] + Manganese [periplasm]. Manganese (Mn+2) transport out via proton antiport (periplasm), encoded by k141_65_118. MetaNetX MNXR101669.
- ATP [cytosol] + H2O [cytosol] + Manganese [periplasm] => ADP [cytosol] + H+ [cytosol] + Manganese [cytosol] + Phosphate [cytosol]. Manganese Mn2 transport via ABC system periplasm (EC 3.6.3.35), encoded by k141_112_181 or k141_65_134. Rhea 17365, 17366; MetaNetX MNXR101680.
- ATP [cytosol] + H2O [cytosol] + Nickel [cytosol] => ADP [cytosol] + H+ [cytosol] + Nickel [periplasm] + Phosphate [cytosol]. Nickle (Ni+2) ABC transporter (periplasm) (EC 3.6.3.24), encoded by k141_92_11. Rhea 15557, 15558; MetaNetX MNXR101955.
- Nickel [periplasm] => Nickel [cytosol]. Nickel (+2) transport in via permease (no H+), encoded by k141_38_2. Rhea 29831, 29832; MetaNetX MNXR101958.
- H+ [periplasm] + Nickel [cytosol] => H+ [cytosol] + Nickel [periplasm]. Nickle (Ni+2) transport out via proton antiport (periplasm), encoded by k141_65_118. MetaNetX MNXR101956.
- ATP [cytosol] + H2O [cytosol] + Nickel [periplasm] => ADP [cytosol] + H+ [cytosol] + Nickel [cytosol] + Phosphate [cytosol]. Nickel transport via ABC system (uptake, periplasm) (EC 3.6.3.24), encoded by k141_79_42 or (k141_120_88 and k141_45_86). Rhea 15557, 15558; MetaNetX MNXR101959.
- ATP [cytosol] + H2O [cytosol] + Zinc [cytosol] => ADP [cytosol] + H+ [cytosol] + Phosphate [cytosol] + Zinc [periplasm]. Zinc (Zn+2) ABC transporter, efflux (periplasm) (EC 3.6.3.5), encoded by k141_92_11. Rhea 20621, 20622; MetaNetX MNXR105277.
- ATP [cytosol] + H2O [cytosol] + Zinc [periplasm] => ADP [cytosol] + H+ [cytosol] + Phosphate [cytosol] + Zinc [cytosol]. Zinc (Zn+2) transport via ABC system (periplasm) (EC 3.6.3.5), encoded by k141_119_87 or k141_65_134 or (k141_119_87 and k141_65_134). Rhea 29795, 29796; MetaNetX MNXR105281.
- H+ [periplasm] + Zinc [cytosol] => H+ [cytosol] + Zinc [periplasm]. Zinc (Zn+2) transport out via proton antiport (periplasm), encoded by k141_65_118. Rhea 28839, 28840; MetaNetX MNXR105278.

Genes: k141_45_18, k141_92_11, k141_65_118, k141_28_9, k141_91_81, k141_120_88, k141_45_86, k141_38_2, k141_116_8, k141_92_38, k141_38_119, k141_38_43, k141_100_124, k141_112_181, k141_100_123, k141_112_180, k141_126_69, k141_38_169, k141_30_31, k141_30_32, k141_30_33, k141_30_48, k141_117_44, k141_8_7, k141_93_22, k141_8_8, k141_100_28, k141_38_44, k141_57_13, k141_93_69, k141_29_73, k141_79_112, k141_30_50, k141_65_134, k141_34_57, k141_125_2, k141_56_81, k141_126_21, k141_102_23, k141_61_20, k141_14_10, k141_79_42, k141_38_7, k141_62_16, k141_34_56, k141_34_58, k141_65_170, k141_30_27, k141_119_87